UDP-N-acetyl-D-galactosamine biosynthesis II in Nostoc punctiforme
Subsystem of Nostoc-punctiforme (paromita98/RECONSTRUCTION-OF-GENOME-SCALE-METABOLIC-MODEL), a genome-scale metabolic model of Nostoc punctiforme. It holds 13 reactions and 5 genes.

1. ATP:D-glucose 6-phosphotransferase (rxn00216_c0), EC 2.7.1.1, 2.7.1.2
   D-Glucose + ATP → H+ + ADP + D-glucose-6-phosphate  (cytosol)

2. D-glucose-6-phosphate aldose-ketose-isomerase (rxn00558_c0), EC 5.3.1.9
   D-glucose-6-phosphate ⇌ D-fructose-6-phosphate  (cytosol)
   Genes: NC_010628_1_4940007_4941527

3. beta-D-Glucose 6-phosphate ketol-isomerase (rxn02380_c0), EC 5.3.1.9
   beta-D-Glucose 6-phosphate ⇌ D-fructose-6-phosphate  (cytosol)
   Genes: NC_010628_1_4940007_4941527

4. alpha-D-Glucose 6-phosphate ketol-isomerase (rxn01977_c0), EC 5.3.1.9
   D-glucose-6-phosphate ⇌ beta-D-Glucose 6-phosphate  (cytosol)
   Genes: NC_010628_1_4940007_4941527

5. D-glucosamine-6-phosphate aminohydrolase (ketol isomerizing) (rxn00552_c0), EC 3.5.99.6, 5.3.1.10
   H2O + D-Glucosamine phosphate → NH3 + D-fructose-6-phosphate  (cytosol)

6. ATP:beta-D-glucose 6-phosphotransferase (rxn01169_c0), EC 2.7.1.1, 2.7.1.2
   ATP + beta-D-Glucose → H+ + ADP + beta-D-Glucose 6-phosphate  (cytosol)

7. Acetyl-CoA:D-glucosamine-6-phosphate N-acetyltransferase (rxn01483_c0), EC 2.3.1.4
   Acetyl-CoA + D-Glucosamine phosphate → H+ + CoA + N-Acetyl-D-glucosamine 6-phosphate  (cytosol)

8. N-Acetyl-D-glucosamine 1-phosphate 1,6-phosphomutase (rxn01505_c0), EC 5.4.2.3, 2.7.5.2
   N-Acetyl-D-glucosamine 6-phosphate ⇌ N-Acetyl-D-glucosamine1-phosphate  (cytosol)

9. UTP:N-acetyl-alpha-D-glucosamine-1-phosphate uridylyltransferase (rxn00293_c0), EC 2.7.7.23
   UTP + N-Acetyl-D-glucosamine1-phosphate ⇌ PPi + UDP-N-acetylglucosamine  (cytosol)
   Genes: NC_010628_1_1073764_1075092

10. UDP-N-acetyl-D-glucosamine 4-epimerase (rxn00295_c0), EC 5.1.3.2
   UDP-N-acetylglucosamine ⇌ UDP-N-acetyl-D-galactosamine  (cytosol)
   Genes: NC_010628_1_280302_281279 or NC_010628_1_5201821_5200844 or NC_010628_1_6013215_6014171

11. D-glucosamine-6-phosphate aminohydrolase (ketol isomerizing) (rxn15061_c0), EC 3.5.99.6, 5.3.1.10
   H2O + D-Glucosamine phosphate → NH3 + 6-O-phosphonato-beta-D-fructofuranose  (cytosol)

12. alpha-D-Glucose 6-phosphate ketol-isomerase (rxn15364_c0), EC 5.3.1.9
   6-O-phosphonato-alpha-D-glucopyranose ⇌ 6-O-phosphonato-beta-D-fructofuranose  (cytosol)
   Genes: NC_010628_1_4940007_4941527

13. ATP:alpha-D-glucose 6-phosphotransferase (rxn15249_c0), EC 2.7.1.1, 2.7.1.2
   ATP + ALPHA-D-GLUCOSE → H+ + ADP + 6-O-phosphonato-alpha-D-glucopyranose  (cytosol)